One subsystem of Model Exported from COBRA Toolbox (ashi198/GSMM_internship), a genome-scale metabolic model of an organism or community that the file does not name: 20 reactions and 11 genes.

1. S-Adenosyl-L-methionine:zymosterol C-methyltransferase
   S-Adenosyl-L-methionine + zymosterol <-> S-Adenosyl-L-homocysteine + Fecosterol + H+  (cytoplasm)
   Genes: fig|6666666.1014822.peg.1499

2. S-Adenosyl-L-methionine: Cycloartenol Methyltransferase
   S-Adenosyl-L-methionine + Cycloartenol <-> 24-Methylenecycloartanol + S-Adenosyl-L-homocysteine + H+  (cytoplasm)
   Genes: fig|6666666.1014822.peg.1499

3. S-Adenosyl-L-methionine:cytochrome-c-L-lysine N6-methyltransferase
   Protein N6,N6-dimethyl-L-lysine + S-Adenosyl-L-methionine <-> Protein N6,N6,N6-trimethyl-L-lysine + S-Adenosyl-L-homocysteine  (cytoplasm)
   Genes: fig|6666666.1014822.peg.2839

4. S-Adenosyl-L-methionine:calmodulin-L-lysine N6-methyltransferase
   S-Adenosyl-L-methionine + Calmodulin L-lysine <-> S-Adenosyl-L-homocysteine + Calmodulin N6-methyl-L-lysine + H+  (cytoplasm)
   Genes: fig|6666666.1014822.peg.2839

5. S-adenosyl-L-methionine:16-methoxy-2,3-dihydro-3-hydroxytabersonine N-methyltransferase
   16-Methoxy-2,3-dihydro-3-hydroxytabersonine + S-Adenosyl-L-methionine <-> S-Adenosyl-L-homocysteine + Deacetoxyvindoline + H+  (cytoplasm)
   Genes: fig|6666666.1014822.peg.2154

6. Deoxylimonate A-ring-lactonohydrolase
   Deoxylimonate + H2O <-> Deoxylimononic acid D-ring-lactone + H+  (cytoplasm)
   Genes: fig|6666666.1014822.peg.4902

7. hydroxycinnamoyl-CoA:anthocyanidin 3,5-diglucoside 5-O-glucoside-6-O-hydroxycinnamoyltransferase
   Caffeoyl-CoA + Pelargonidin 3,5-di-beta-D-glucoside <-> CoA + H+ + Pelargonidin 3-glucoside 5-caffeoylglucoside  (cytoplasm)
   Genes: fig|6666666.1014822.peg.1731

8. hydroxycinnamoyl-CoA:anthocyanidin 3,5-diglucoside 5-O-glucoside-6-O-hydroxycinnamoyltransferase
   Caffeoyl-CoA + Delphinidin 3,5-diglucoside <-> CoA + Delphinidin 3-glucoside 5-caffoyl-glucoside + H+  (cytoplasm)
   Genes: fig|6666666.1014822.peg.1731

9. hydroxycinnamoyl-CoA:anthocyanidin 3,5-diglucoside 5-O-glucoside-6-O-hydroxycinnamoyltransferase
   4-coumaroyl-CoA(4-) + Pelargonidin 3,5-di-beta-D-glucoside <-> Pelargonidin 3-O-beta-D-glucoside 5-O-(6-coumaroyl-beta-D-glucoside) + CoA  (cytoplasm)
   Genes: fig|6666666.1014822.peg.1731

10. hydroxycinnamoyl-CoA:anthocyanidin 3,5-diglucoside 5-O-glucoside-6-O-hydroxycinnamoyltransferase
   4-coumaroyl-CoA(4-) + Delphinidin 3,5-diglucoside <-> Delphinidin 3-O-beta-D-glucoside 5-O-(6-coumaroyl-beta-D-glucoside) + CoA  (cytoplasm)
   Genes: fig|6666666.1014822.peg.1731

11. hydroxycinnamoyl-CoA:anthocyanidin 3,5-diglucoside 5-O-glucoside-6-O-hydroxycinnamoyltransferase
   Caffeoyl-CoA + Cyanin <-> Cyanidin 3-glucoside 5-caffeoylglucoside + CoA + H+  (cytoplasm)
   Genes: fig|6666666.1014822.peg.1731

12. hydroxycinnamoyl-CoA:anthocyanidin 3,5-diglucoside 5-O-glucoside-6-O-hydroxycinnamoyltransferase
   4-coumaroyl-CoA(4-) + Cyanin <-> Cyanidin 3-O-beta-D-glucoside 5-O-(6-coumaroyl-beta-D-glucoside) + CoA  (cytoplasm)
   Genes: fig|6666666.1014822.peg.1731

13. Kievitone-hydrate hydro-lyase
   Kievitone hydrate <-> H2O + Kievitone  (cytoplasm)
   Genes: fig|6666666.1014822.peg.2163

14. Malonyl-CoA:anthranilate N-malonyltransferase
   anthranilate + Malonyl-CoA <-> CoA + N-Malonylanthranilate  (cytoplasm)
   Genes: fig|6666666.1014822.peg.920

15. (R)-mandelate:NAD+ 2-oxidoreductase
   NAD+ + (R)-Mandelate <-> Benzoylformate + H+ + NADH  (cytoplasm)
   Genes: fig|6666666.1014822.peg.2548 or fig|6666666.1014822.peg.2503

16. (R)-(+)-Citronellal:NAD+ Oxidoreductase
   H2O + NAD+ + (R)-(+)-Citronellal <-> Citronellate + 2 H+ + NADH  (cytoplasm)
   Genes: fig|6666666.1014822.peg.2548 or fig|6666666.1014822.peg.2503

17. (S)-(-)-Citronellal:NAD+ Oxidoreductase
   H2O + NAD+ + (S)-3,7-Dimethyloct-6-enal <-> Citronellate + 2 H+ + NADH  (cytoplasm)
   Genes: fig|6666666.1014822.peg.2548 or fig|6666666.1014822.peg.2503

18. (S)-Tetrahydroberberine:oxigen oxidoreductase
   H+ + 2 O2 + (S)-Tetrahydroberberine -> Berberine + 2 Hydrogen peroxide  (cytoplasm)
   Genes: fig|6666666.1014822.peg.1364

19. (S)-Tetrahydrocolumbamine:oxigen oxidoreductase
   H+ + Isocorypalmine + 2 O2 -> Columbamine + 2 Hydrogen peroxide  (cytoplasm)
   Genes: fig|6666666.1014822.peg.1364

20. UDPglucose:gibberellin 2-O-beta-D-glucosyltransferase
   Gibberellin 3 + UDPglucose <-> Gibberellin 2-O-beta-D-glucoside + H+ + UDP  (cytoplasm)
   Genes: fig|6666666.1014822.peg.3460

Genes: fig|6666666.1014822.peg.1499, fig|6666666.1014822.peg.2839, fig|6666666.1014822.peg.4902, fig|6666666.1014822.peg.1731, fig|6666666.1014822.peg.2163, fig|6666666.1014822.peg.920, fig|6666666.1014822.peg.2154, fig|6666666.1014822.peg.2548, fig|6666666.1014822.peg.2503, fig|6666666.1014822.peg.1364, fig|6666666.1014822.peg.3460

Subsystem: Flavonoid, isoflavonoid, and polyphenol metabolism